1033744.3 (emmamglass/ProbioticsAndWomensHealth): Nitrogen metabolism
Organism: Peptoniphilus senegalensis JC140
5 reactions and 8 genes.
The model file names no subsystems; reactions are grouped by the subsystem or pathway that their identifiers have in BiGG, VMH, KEGG or MetaCyc, so a group may be only a fragment of its pathway.
Gene identifiers with a prefix, such as bpb:bpr_I2540, appear to be sequence matches in KEGG and can belong to other species.

1. ATP:carbamate phosphotransferase (rxn01016_c), EC 2.7.2.2
   Carbamate + ATP <-> ADP + Carbamoylphosphate  (cytosol)
   Genes: bpb:bpr_I2540 or phar:NCTC13077_01036 or haxi:HAALTHF_04080n

2. Hydroxylamine Reductase (Nadh) (rxn27936_c), EC 1.7.1.10, 1.7.99.1
   Hydroxylamine + NADH + 2 H+ -> H2O + NAD + NH3  (cytosol)
   Genes: mew:MSWAN_2151 or lua:D4A81_03675 or phar:NCTC13077_00430

3. Nitrile aminohydrolase (rxn00388_c), EC 3.5.5.1, 3.5.5.2, 3.5.5.5
   R-CN + 2 H2O <-> NH3 + Carboxylic acid  (cytosol)
   Genes: ful:C4N20_08085

4. reduced ferredoxin:dinitrogen oxidoreductase (ATP-hydrolysing) (rxn06874_c), EC 1.18.6.1
   N2 + 16 H2O + 16 ATP + 8 Reducedferredoxin <-> 16 ADP + 16 Phosphate + 2 NH3 + 6 H+ + 8 Oxidizedferredoxin + H2  (cytosol)
   Genes: cpat:CLPA_c14250

5. Ammonia:ferredoxin oxidoreductase (rxn05893_c), EC 1.7.7.1
   2 H2O + NH3 + 6 Oxidizedferredoxin <-> Nitrite + 7 H+ + 6 Reducedferredoxin  (cytosol)